Sulfur relay system - Rhodococcus sp. WB1
KEGG pathway rhow04122
Organism: Rhodococcus sp. WB1 (Prokaryotes > Bacteria > Actinomycetota > Rhodococcus)
Projected from a reference pathway through KEGG orthologs, so not all of it need apply to this organism.
Class: Genetic Information Processing > Folding, sorting and degradation

Ubiquitin and ubiquitin-like proteins (Ubls) are signalling messengers that control many cellular functions, such as cell proliferation, apoptosis, and DNA repair. It is suggested that Ub-protein modification evolved from prokaryotic sulfurtransfer systems. Molybdenum cofactor (Moco) and thiamin are sulfur-containing cofactors whose biosynthesis includes a key sulfur transfer step that uses unique sulfur carrier proteins, MoaD and ThiS. Ubiquitin, MoaD, and ThiS are all structurally related proteins whose C-termini are activated through adenylation by homologous E1-like enzymes. s2T biosynthesis may share similar chemistry with Moco and thiamin synthesis. In Saccharomyces cerevisiae, Urm1 and Uba4 function as part of a ubl protein conjugation system, though they have sequence homology to bacterial sulfur-transfer enzymes and the ability to function in sulfur transfer.

Interactions and regulation (reference wiring, genes placed by orthology):
- Key: -> activation, -| inhibition, => induced expression, =| repressed expression, --- binding, -+- dissociation, ..> indirect effect, -/- lost interaction, ... state change.
- A4U64_08260 [iscS]/A4U64_17290 [iscS] -> A4U64_07350 [TST]/A4U64_14640 [TST]/A4U64_19285 [TST]
- A4U64_08070 [moaD] --- A4U64_07700 [moeZR]
- A4U64_08070 [moaD] -> A4U64_08050 [MOCS2B]
- A4U64_08260 [iscS]/A4U64_17290 [iscS] -> A4U64_07700 [moeZR]

Genes:
- A4U64_08260: cysteine desulfurase [K04487; EC 2.8.1.7]
- A4U64_17290: aminotransferase class V [K04487; EC 2.8.1.7]
- A4U64_07350: thiosulfate sulfurtransferase [K01011; EC 2.8.1.1, 2.8.1.2]
- A4U64_14640: thiosulfate sulfurtransferase [K01011; EC 2.8.1.1, 2.8.1.2]
- A4U64_19285: thiosulfate sulfurtransferase [K01011; EC 2.8.1.1, 2.8.1.2]
- A4U64_08265: tRNA 2-thiouridine(34) synthase MnmA [K00566; EC 2.8.1.13]
- A4U64_08050: molybdenum cofactor biosynthesis protein MoaE [K03635; EC 2.8.1.12]
- A4U64_08065: cyclic pyranopterin phosphate synthase [K03639; EC 4.1.99.22]
- A4U64_08070: molybdopterin synthase sulfur carrier subunit [K03636]
- A4U64_07700: adenylyltransferase/sulfurtransferase MoeZ [K21147; EC 2.7.7.80, 2.7.7.-, 2.8.1.11, 2.8.1.-]
- A4U64_08055: bifunctional molybdenum cofactor biosynthesis protein MoaC/MoaB [K03637; EC 4.6.1.17]
- A4U64_04585: thiamine biosynthesis protein ThiS [K03154]
